# Biotin metabolism - Escherichia coli O25b:K100:H4-ST131 EC958 (UPEC)
KEGG pathway ecos00780
Organism: Escherichia coli O25b:K100:H4-ST131 EC958 (UPEC) (Prokaryotes > Bacteria > Enterobacteria > Escherichia)
The steps and any description are KEGG's general ones. This genome's genes are matched to them by orthology.
Class: Metabolism > Metabolism of cofactors and vitamins

Pimeloyl-ACP biosynthesis, BioC-BioH pathway, malonyl-ACP => pimeloyl-ACP (module M00572, complete in this genome)
Step 1: Malonyl-[acyl-carrier protein] => Malonyl-[acp] methyl ester. S-Adenosyl-L-methionine + Malonyl-[acyl-carrier protein] <=> S-Adenosyl-L-homocysteine + Malonyl-[acp] methyl ester (R09543, EC 2.1.1.197). Catalysed by malonyl-CoA O-methyltransferase: bioC (EC958_0889).
Step 2: Malonyl-[acp] methyl ester => 3-Ketoglutaryl-[acp] methyl ester. Malonyl-[acp] methyl ester + Malonyl-[acyl-carrier protein] <=> 3-Ketoglutaryl-[acp] methyl ester + CO2 + Acyl-carrier protein (R10115, EC 2.3.1.179, 2.3.1.41). Catalysed by 3-oxoacyl-[acyl-carrier-protein] synthase I: fabB (EC958_2658); 3-oxoacyl-[acyl-carrier-protein] synthase II: fabF (EC958_1291).
Step 3: 3-Ketoglutaryl-[acp] methyl ester => 3-Hydroxyglutaryl-[acp] methyl ester. 3-Ketoglutaryl-[acp] methyl ester + NADPH + H+ <=> 3-Hydroxyglutaryl-[acp] methyl ester + NADP+ (R10116, EC 1.1.1.100). Catalysed by 3-oxoacyl-[acyl-carrier protein] reductase: fabG (EC958_1289).
Step 4: 3-Hydroxyglutaryl-[acp] methyl ester => Enoylglutaryl-[acp] methyl ester. 3-Hydroxyglutaryl-[acp] methyl ester <=> Enoylglutaryl-[acp] methyl ester + H2O (R10117, EC 4.2.1.59). Catalysed by 3-hydroxyacyl-[acyl-carrier-protein] dehydratase: fabZ (EC958_0326).
Step 5: Enoylglutaryl-[acp] methyl ester => Glutaryl-[acp] methyl ester. Enoylglutaryl-[acp] methyl ester + NADPH + H+ <=> Glutaryl-[acp] methyl ester + NADP+ (R10118, EC 1.3.1.10). Catalysed by enoyl-[acyl-carrier protein] reductase I: fabI (EC958_1622).
Step 6: Glutaryl-[acp] methyl ester => 3-Ketopimeloyl-[acp] methyl ester. Glutaryl-[acp] methyl ester + Malonyl-[acyl-carrier protein] <=> 3-Ketopimeloyl-[acp] methyl ester + CO2 + Acyl-carrier protein (R10119, EC 2.3.1.179, 2.3.1.41). Catalysed by 3-oxoacyl-[acyl-carrier-protein] synthase I: fabB; 3-oxoacyl-[acyl-carrier-protein] synthase II: fabF.
Step 7: 3-Ketopimeloyl-[acp] methyl ester => 3-Hydroxypimeloyl-[acp] methyl ester. 3-Ketopimeloyl-[acp] methyl ester + NADPH + H+ <=> 3-Hydroxypimeloyl-[acp] methyl ester + NADP+ (R10120, EC 1.1.1.100). Catalysed by 3-oxoacyl-[acyl-carrier protein] reductase: fabG.
Step 8: 3-Hydroxypimeloyl-[acp] methyl ester => Enoylpimeloyl-[acp] methyl ester. 3-Hydroxypimeloyl-[acp] methyl ester <=> Enoylpimeloyl-[acp] methyl ester + H2O (R10121, EC 4.2.1.59). Catalysed by 3-hydroxyacyl-[acyl-carrier-protein] dehydratase: fabZ.
Step 9: Enoylpimeloyl-[acp] methyl ester => Pimeloyl-[acyl-carrier protein] methyl ester. Enoylpimeloyl-[acp] methyl ester + NADPH + H+ <=> Pimeloyl-[acyl-carrier protein] methyl ester + NADP+ (R10122, EC 1.3.1.10). Catalysed by enoyl-[acyl-carrier protein] reductase I: fabI.
Step 10: Pimeloyl-[acyl-carrier protein] methyl ester => Pimeloyl-[acyl-carrier protein]. Pimeloyl-[acyl-carrier protein] methyl ester + H2O <=> Pimeloyl-[acyl-carrier protein] + Methanol (R09725, EC 3.1.1.85). Catalysed by pimeloyl-[acyl-carrier protein] methyl ester esterase: bioH (EC958_3806).

Biotin biosynthesis, pimeloyl-ACP/CoA => biotin (module M00123, complete in this genome)
Step 1: Pimeloyl-[acyl-carrier protein] => 8-Amino-7-oxononanoate. Pimeloyl-[acyl-carrier protein] + L-Alanine <=> 8-Amino-7-oxononanoate + Acyl-carrier protein + CO2 (R10124, EC 2.3.1.47). Catalysed by 8-amino-7-oxononanoate synthase: bioF (EC958_0888).
Step 2: New starting compound: Pimeloyl-CoA => 8-Amino-7-oxononanoate. Pimeloyl-CoA + L-Alanine <=> 8-Amino-7-oxononanoate + CoA + CO2 (R03210, EC 2.3.1.47). Catalysed by 8-amino-7-oxononanoate synthase: bioF.
Step 3: 8-Amino-7-oxononanoate => 7,8-Diaminononanoate. S-Adenosyl-L-methionine + 8-Amino-7-oxononanoate <=> S-Adenosyl-4-methylthio-2-oxobutanoate + 7,8-Diaminononanoate (R03231, EC 2.6.1.62). Catalysed by adenosylmethionine---8-amino-7-oxononanoate aminotransferase: bioA (EC958_0886).
Step 4: 7,8-Diaminononanoate => Dethiobiotin. ATP + 7,8-Diaminononanoate + CO2 <=> ADP + Orthophosphate + Dethiobiotin (R03182, EC 6.3.3.3). Catalysed by dethiobiotin synthetase: bioD (EC958_0890), ynfK (EC958_4930).
Step 5: Dethiobiotin => Biotin. Dethiobiotin + Sulfur donor + 2 S-Adenosyl-L-methionine + 2 e- + 2 H+ <=> Biotin + 2 L-Methionine + 2 5'-Deoxyadenosine (R01078, EC 2.8.1.6). Catalysed by biotin synthase: bioB (EC958_0887).

Further reactions
- 8-Amino-7-(carboxyamino)nonanoate => Dethiobiotin. 8-Amino-7-(carboxyamino)nonanoate + ATP <=> Dethiobiotin + ADP + Orthophosphate (R12934, EC 6.3.3.3). Catalysed by dethiobiotin synthetase: bioD, ynfK.
- Biotin => Biotinyl-5'-AMP. ATP + Biotin <=> Diphosphate + Biotinyl-5'-AMP (R01074, EC 6.3.4.15). Catalysed by BirA family transcriptional regulator, biotin operon repressor / biotin---[acetyl-CoA-carboxylase] ligase: birA (EC958_5089).
- Biotinyl-5'-AMP => Holo-[carboxylase]. Biotinyl-5'-AMP + Apo-[carboxylase] <=> AMP + Holo-[carboxylase] (R05145, EC 6.3.4.15). Catalysed by BirA family transcriptional regulator, biotin operon repressor / biotin---[acetyl-CoA-carboxylase] ligase: birA.
- Biotin sulfoxide => Biotin. Biotin sulfoxide + NADPH + H+ <=> Biotin + NADP+ + H2O (R10127, EC 1.-.-.-). Catalysed by biotin/methionine sulfoxide reductase: bisC (EC958_3957).

Modules complete in this genome
- Biotin biosynthesis, pimeloyl-ACP/CoA => biotin (M00123)
- Pimeloyl-ACP biosynthesis, BioC-BioH pathway, malonyl-ACP => pimeloyl-ACP (M00572)
